Propanoate metabolism in Bradyrhizobium icense
Subsystem of KBase model GCF_001693385.1, a genome-scale metabolic model of Bradyrhizobium icense. It holds 8 reactions and 10 genes.
The model file names no subsystems; reactions are grouped by the subsystem or pathway that their identifiers have in BiGG, VMH, KEGG or MetaCyc, so a group may be only a fragment of its pathway.

- NAD + CoA + 3-Oxo-2-methylpropanoate ⇌ NADH + CO2 + Propionyl-CoA in the cytosol. 2-Methyl-3-oxopropanoate:NAD+ oxidoreductase (CoA-propanoylating) (EC 1.2.1.27), encoded by LMTR13_RS23330.
- CoA + 2-Oxobutyrate ⇌ Formate + Propionyl-CoA in the cytosol. propanoyl-CoA:formate C-propanoyltransferase (EC 2.3.1.-, 2.3.1.54), encoded by LMTR13_RS14315.
- Phosphate + Propionyl-CoA ⇌ CoA + Propionyl phosphate in the cytosol. propanoyl-CoA:phosphate propanoyltransferase (EC 2.3.1.-, 2.3.1.222, 2.3.1.8), encoded by LMTR13_RS14320.
- ATP + Propionate ⇌ ADP + Propionyl phosphate in the cytosol. ATP:propanoate phosphotransferase (EC 2.7.2.1, 2.7.2.15), encoded by LMTR13_RS14325.
- ATP + CoA + Propionate ⇌ ADP + Phosphate + Propionyl-CoA in the cytosol. Propanoate:CoA ligase (ADP-forming) (EC 6.2.1.13), encoded by LMTR13_RS05140 and LMTR13_RS23310 and LMTR13_RS04675 and LMTR13_RS03480 and LMTR13_RS38320.
- H+ + D-methylmalonyl-CoA → CO2 + Propionyl-CoA in the cytosol. (S)-methylmalonyl-CoA carboxy-lyase (propanoyl-CoA-forming) (EC 4.1.1.41, 4.1.1.94, 7.2.4.3), encoded by LMTR13_RS29225.
- PPi + Propionyladenylate → ATP + Propionate in the cytosol. ATP:propanoate adenylyltransferase (EC 6.2.1.1, 6.2.1.17), encoded by LMTR13_RS05140 and LMTR13_RS23310 and LMTR13_RS04675 and LMTR13_RS03480 and LMTR13_RS38320.
- CoA + Propionyladenylate → AMP + H+ + Propionyl-CoA in the cytosol. Propionyladenylate:CoA propionyltransferase (EC 6.2.1.1, 6.2.1.17), encoded by LMTR13_RS05140 and LMTR13_RS23310 and LMTR13_RS04675 and LMTR13_RS03480 and LMTR13_RS38320.